# Cardiolipin Biosynthesis CL(i-12:0/i-22:0/i-20:0/i-22:0) (SMP0054560, PW055468)

Organism: Homo sapiens
Category: Disease

## Steps
1. NADH + Dihydroxyacetone phosphate + Hydrogen Ion => NAD + Glycerol 3-phosphate; catalyst: Glycerol-3-phosphate dehydrogenase [NAD(+)], cytoplasmic (GPD1)
2. Isododecanoyl-CoA + Glycerol 3-phosphate => Coenzyme A + LPA(i-12:0/0:0); catalyst: Glycerol-3-phosphate acyltransferase 1, mitochondrial (GPAM)
3. LPA(i-12:0/0:0) + Isodocosanoyl-CoA => Coenzyme A + PA(i-12:0/i-22:0); catalyst: 1-acyl-sn-glycerol-3-phosphate acyltransferase epsilon (AGPAT5)
4. PA(i-12:0/i-22:0) + Cytidine triphosphate => CDP-DG(i-12:0/i-22:0) + Pyrophosphate; catalyst: Phosphatidate cytidylyltransferase 2 (CDS2); EC 2.7.7.41
5. CDP-DG(i-12:0/i-22:0) + Glycerol 3-phosphate => Cytidine monophosphate + PGP(i-12:0/i-22:0); catalyst: CDP-diacylglycerol--glycerol-3-phosphate 3-phosphatidyltransferase, mitochondrial (PGS1); EC 2.7.8.5
6. Water + PGP(i-12:0/i-22:0) => PG(i-12:0/i-22:0) + Phosphate; catalyst: Phosphatidylglycerophosphatase and protein-tyrosine phosphatase 1 (PTPMT1)
7. PG(i-12:0/i-22:0) + CDP-DG(i-20:0/i-22:0) => Cytidine monophosphate + CL(i-12:0/i-22:0/i-20:0/i-22:0); catalyst: Cardiolipin synthase (CRLS1)

## Linked pathways
Glycolysis via Dihydroxyacetone phosphate

## Proteins
Phosphatidate cytidylyltransferase 2 (CDS2, O95674); Cardiolipin synthase (CRLS1, Q9UJA2); CDP-diacylglycerol--glycerol-3-phosphate 3-phosphatidyltransferase, mitochondrial (PGS1, Q32NB8); Glycerol-3-phosphate acyltransferase 1, mitochondrial (GPAM, Q9HCL2); Glycerol-3-phosphate dehydrogenase [NAD(+)], cytoplasmic (GPD1, P21695); Phosphatidylglycerophosphatase and protein-tyrosine phosphatase 1 (PTPMT1, Q8WUK0); 1-acyl-sn-glycerol-3-phosphate acyltransferase epsilon (AGPAT5, Q9NUQ2)

## Metabolites
CDP-DG(i-12:0/i-22:0); CDP-DG(i-20:0/i-22:0); CL(i-12:0/i-22:0/i-20:0/i-22:0); Coenzyme A; Cytidine monophosphate; Cytidine triphosphate; Dihydroxyacetone phosphate; Glycerol 3-phosphate; Hydrogen Ion; Isodocosanoyl-CoA; Isododecanoyl-CoA; LPA(i-12:0/0:0); NAD; NADH; PA(i-12:0/i-22:0); PG(i-12:0/i-22:0); PGP(i-12:0/i-22:0); Phosphate; Pyrophosphate; Water

## Summary
Cardiolipin (CL) is an important component of the inner mitochondrial membrane where it constitutes about 20% of the total lipid composition. It is essential for the optimal function of numerous enzymes that are involved in mitochondrial energy metabolism. (Wikipedia) Cardiolipin biosynthesis occurs mainly in the mitochondria, but there also exists an alternative synthesis route for CDP-diacylglycerol that takes place in the endoplasmic reticulum. This second route may supplement this pathway. All membrane-localized enzymes are coloured dark green in the image. First, dihydroxyacetone phosphate (or glycerone phosphate) from glycolysis is used by the cytosolic enzyme glycerol-3-phosphate dehydrogenase [NAD(+)] to synthesize sn-glycerol 3-phosphate. Second, the mitochondrial outer membrane enzyme glycerol-3-phosphate acyltransferase esterifies an acyl-group to the sn-1 position of sn-glycerol 3-phosphate to form 1-acyl-sn-glycerol 3-phosphate (lysophosphatidic acid or LPA). Third, the enzyme 1-acyl-sn-glycerol-3-phosphate acyltransferase converts LPA into phosphatidic acid (PA or 1,2-diacyl-sn-glycerol 3-phosphate) by esterifying an acyl-group to the sn-2 position of the glycerol backbone. PA is then transferred to the inner mitochondrial membrane to continue cardiolipin synthesis. Fourth, magnesium-dependent phosphatidate cytidylyltransferase catalyzes the conversion of PA into CDP-diacylglycerol. Fifth, CDP-diacylglycerol--glycerol-3-phosphate 3-phosphatidyltransferase synthesizes phosphatidylglycerophosphate (PGP). Sixth, phosphatidylglycerophosphatase and protein-tyrosine phosphatase dephosphorylates PGP to form phosphatidylglycerol (PG). Last, cardiolipin synthase catalyzes the synthesis of cardiolipin by transferring a phosphatidyl group from a second CDP-diacylglycerol to PG. It requires a divalent metal cation cofactor. Newly synthesized cardiolipins undergo remodeling, a process carried out by the enzyme tafazzin. A mutated tafazzin gene disrupts this post-synthetic remodeling and causes Barth syndrome (BTHS), an X-linked human disease (PMID: 16973164). BTHS patients seem to lack acyl specificity and consequently, many potential cardiolipin species can exist (PMID: 16226238).

## References
PMID 16678169, PMID 21173190, PMID 22409430, PMID 18238778, PMID 16460752, PMID 24549054, PMID 7772607, PMID 14702039, PMID 17974005